gamma-linolenate biosynthesis II (animals) in Enterobacter hormaechei
Subsystem of Enterobacter-Hormaechei (paromita98/RECONSTRUCTION-OF-GENOME-SCALE-METABOLIC-MODEL), a genome-scale metabolic model of Enterobacter hormaechei. It holds 33 reactions.

1. Butanoate:CoA ligase (AMP-forming) (rxn00873_c0), EC 6.2.1.3
   ATP + CoA + Butyrate → PPi + H+ + AMP + Butyryl-CoA  (cytosol)

2. Palmitate:CoA ligase (AMP-forming) (rxn00947_c0), EC 6.2.1.3
   ATP + CoA + Palmitate → PPi + H+ + AMP + Palmitoyl-CoA  (cytosol)

3. FACOAL140(ISO) (rxn05247_c0), EC 6.2.1.3
   ATP + CoA + fa1 → PPi + AMP + fa1coa  (cytosol)

4. FACOAL150(anteiso) (rxn05248_c0), EC 6.2.1.3
   ATP + CoA + fa4 → PPi + AMP + fa4coa  (cytosol)

5. FACOAL150(ISO) (rxn05249_c0), EC 6.2.1.3
   ATP + CoA + fa3 → PPi + AMP + fa3coa  (cytosol)

6. FACOAL160(ISO) (rxn05250_c0), EC 6.2.1.3
   ATP + CoA + fa6 → PPi + AMP + fa6coa  (cytosol)

7. FACOAL170(anteiso) (rxn05251_c0), EC 6.2.1.3
   ATP + CoA + fa12 → PPi + AMP + fa12coa  (cytosol)

8. FACOAL170(ISO) (rxn05252_c0), EC 6.2.1.3
   ATP + CoA + fa11 → PPi + AMP + fa11coa  (cytosol)

9. acyl-coenzyme A ligase (rxn05736_c0), EC 6.2.1.3
   ATP + CoA + Myristic acid → PPi + H+ + AMP + Myristoyl-CoA  (cytosol)

10. fatty-acid-CoA ligase (decanoate transport via vectoral Co-A coupling) (rxn08448_c0), EC 6.2.1.3
   ATP [cytosol] + CoA [cytosol] + H+ [extracellular space] + Decanoate [extracellular space] → PPi [cytosol] + 2 H+ [cytosol] + AMP [cytosol] + Decanoyl-CoA [cytosol]

11. fatty-acid-CoA ligase (dodecanoate transport via vectoral Co-A coupling) (rxn08449_c0), EC 6.2.1.3
   ATP [cytosol] + CoA [cytosol] + H+ [extracellular space] + ddca [extracellular space] → PPi [cytosol] + 2 H+ [cytosol] + AMP [cytosol] + Lauroyl-CoA [cytosol]

12. fatty-acid-CoA ligase (tetradecanoate transport via vectoral Co-A coupling) (rxn08450_c0), EC 6.2.1.3
   ATP [cytosol] + CoA [cytosol] + H+ [extracellular space] + Myristic acid [extracellular space] → PPi [cytosol] + 2 H+ [cytosol] + AMP [cytosol] + Myristoyl-CoA [cytosol]

13. fatty-acid-CoA ligase (tetradecenoate transport via vectoral Co-A coupling) (rxn08451_c0), EC 6.2.1.3
   ATP [cytosol] + CoA [cytosol] + H+ [extracellular space] + tetradecenoate [extracellular space] → PPi [cytosol] + H+ [cytosol] + AMP [cytosol] + Tetradecenoyl-CoA [cytosol]

14. fatty-acid-CoA ligase (hexadecanoate transport via vectoral Co-A coupling) (rxn08452_c0), EC 6.2.1.3
   ATP [cytosol] + CoA [cytosol] + H+ [extracellular space] + Palmitate [extracellular space] → PPi [cytosol] + 2 H+ [cytosol] + AMP [cytosol] + Palmitoyl-CoA [cytosol]

15. fatty-acid-CoA ligase (hexadecenoate transport via vectoral Co-A coupling) (rxn08453_c0), EC 6.2.1.3
   ATP [cytosol] + CoA [cytosol] + H+ [extracellular space] + hexadecenoate [extracellular space] → PPi [cytosol] + H+ [cytosol] + AMP [cytosol] + Hexadecenoyl-CoA [cytosol]

16. fatty-acid-CoA ligase (octadecanoate transport via vectoral Co-A coupling) (rxn08454_c0), EC 6.2.1.3
   ATP [cytosol] + CoA [cytosol] + H+ [extracellular space] + ocdca [extracellular space] → PPi [cytosol] + 2 H+ [cytosol] + AMP [cytosol] + strcoa [cytosol]

17. fatty-acid-CoA ligase (octadecenoate transport via vectoral Co-A coupling) (rxn08455_c0), EC 6.2.1.3
   ATP [cytosol] + CoA [cytosol] + H+ [extracellular space] + octadecenoate [extracellular space] → PPi [cytosol] + H+ [cytosol] + AMP [cytosol] + Octadecenoyl-CoA [cytosol]

18. fatty-acid-CoA ligase (hexanoate transport via vectoral Co-A coupling) (rxn08456_c0), EC 6.2.1.3
   ATP [cytosol] + CoA [cytosol] + H+ [extracellular space] + Hexanoate [extracellular space] → PPi [cytosol] + 2 H+ [cytosol] + AMP [cytosol] + Hexanoyl-CoA [cytosol]

19. fatty-acid-CoA ligase (octanoate transport via vectoral Co-A coupling) (rxn08457_c0), EC 6.2.1.3
   ATP [cytosol] + CoA [cytosol] + H+ [extracellular space] + octanoate [extracellular space] → PPi [cytosol] + 2 H+ [cytosol] + AMP [cytosol] + Octanoyl-CoA [cytosol]

20. octanoyl-CoA ligase (rxn09444_c0), EC 6.2.1.3
   ATP + CoA + octanoate → PPi + H+ + AMP + Octanoyl-CoA  (cytosol)

21. fatty-acid--CoA ligase (octadecynoate) (rxn09447_c0), EC 6.2.1.3
   ATP + CoA + octadecynoate → PPi + AMP + Octadecynoyl-CoA  (cytosol)

22. acyl-coenzyme A ligase (rxn09449_c0), EC 6.2.1.3
   ATP + CoA + ocdca → PPi + H+ + AMP + strcoa  (cytosol)

23. acyl-coenzyme A ligase (rxn09452_c0), EC 6.2.1.3
   ATP + CoA + ddca → PPi + H+ + AMP + Lauroyl-CoA  (cytosol)

24. fatty-acid--CoA ligase (decanoate), peroxisomal (rxn09453_c0), EC 6.2.1.3
   ATP + CoA + Decanoate → PPi + H+ + AMP + Decanoyl-CoA  (cytosol)

25. fatty-acid--CoA ligase (Iso-C16:1) (rxn10019_c0), EC 6.2.1.3
   ATP + CoA + Fatty acid (Iso-C16:1) ⇌ PPi + H+ + AMP + Iso-C16:1 CoA  (cytosol)

26. fatty-acid--CoA ligase (anteiso-C17:1) (rxn10020_c0), EC 6.2.1.3
   ATP + CoA + Fatty acid (Anteiso-C17:1) ⇌ PPi + H+ + AMP + Anteiso-C17:1 CoA  (cytosol)

27. fatty-acid--CoA ligase (Iso-C17:1) (rxn10021_c0), EC 6.2.1.3
   ATP + CoA + Fatty acid (Iso-C17:1) ⇌ PPi + H+ + AMP + Iso-C17:1 CoA  (cytosol)

28. fatty-acid--CoA ligase (Iso-C14:0) (rxn10404_c0), EC 6.2.1.3
   ATP + CoA + fa1 → PPi + AMP + Iso-C14:0 CoA  (cytosol)

29. fatty-acid--CoA ligase (anteiso-C15:0) (rxn10405_c0), EC 6.2.1.3
   ATP + CoA + fa4 → PPi + AMP + Anteiso-C15:0 CoA  (cytosol)

30. fatty-acid--CoA ligase (Iso-C15:0) (rxn10406_c0), EC 6.2.1.3
   ATP + CoA + fa3 → PPi + AMP + Iso-C15:0 CoA  (cytosol)

31. fatty-acid--CoA ligase (Iso-C16:0) (rxn10407_c0), EC 6.2.1.3
   ATP + CoA + fa6 → PPi + AMP + Iso-C16:0 CoA  (cytosol)

32. fatty-acid--CoA ligase (Iso-C17:0) (rxn10409_c0), EC 6.2.1.3
   ATP + CoA + fa11 → PPi + AMP + Iso-C17:0 CoA  (cytosol)

33. acyl coa transferase (c18:1(c9)) (rxn12282_c0), EC 6.2.1.3
   ATP + CoA + Oleate → PPi + H+ + AMP + cis-octadec-9-enoyl-coa  (cytosol)